SRR9219923.asm1 (Gibbons-Lab/2021_microbiome_course_data): Galactose metabolism
Organism: an organism or community that the file does not name
7 reactions and 8 genes.
The model file names no subsystems; reactions are grouped by the subsystem or pathway that their identifiers have in BiGG, VMH, KEGG or MetaCyc, so a group may be only a fragment of its pathway.

1. Galactose-6-phosphate isomerase (GAL6PI)
   D-Galactose 6-phosphate <=> D-Tagatose 6-phosphate  (cytosol)
   Genes: k141_262_4
   MetaNetX MNXR99928

2. CT6PT
   CTP + D-Tagatose 6-phosphate => CDP + H+ + D-Tagatose 1,6-biphosphate  (cytosol)
   Genes: k141_101_30 or k141_247_11

3. IT6PT
   ITP + D-Tagatose 6-phosphate => H+ + IDP + D-Tagatose 1,6-biphosphate  (cytosol)
   Genes: k141_265_8

4. UT6PT
   D-Tagatose 6-phosphate + UTP => H+ + D-Tagatose 1,6-biphosphate + UDP  (cytosol)
   Genes: k141_101_30 or k141_247_11

5. Aldose 1-epimerase (galactose) (GALM2), EC 5.1.3.3
   Beta D-Galactose => D-Galactose  (cytosol)
   Genes: k141_101_29 or k141_260_2
   Rhea 28675, 28676; MetaNetX MNXR99987

6. Galactose 1 phosphate uridylyltransferase (GALT), EC 2.7.7.10, 2.7.7.64
   Alpha-D-Galactose 1-phosphate + H+ + UTP <=> Diphosphate + UDPgalactose  (cytosol)
   Genes: k141_121_98
   Rhea 14209, 14210; KEGG R00502; MetaNetX MNXR100014

7. Raffinose galactohydrolase (RAFGH), EC 3.2.1.22
   H2O + Raffinose => D-Galactose + Sucrose  (cytosol)
   Genes: k141_143_70
   KEGG R01103, R06070; MetaNetX MNXR103419

Genes: k141_101_30, k141_247_11, k141_262_4, k141_101_29, k141_260_2, k141_121_98, k141_265_8, k141_143_70